One subsystem of Path2Models BMID000000141819, a genome-scale metabolic model of Clostridium botulinum (strain Kyoto / Type A2): 1 reaction and 2 genes.
The model assigns no subsystems; reactions are grouped by the KEGG pathway of their KEGG reaction, so a group may be only a fragment of its pathway. Arrows are two-way because the pipeline did not curate directions.

1. sedoheptulose-7-phosphate:D-glyceraldehyde-3-phosphate glycolaldehydetransferase, EC 2.2.1.-, 2.2.1.1
   sedoheptulose 7-phosphate(2-) + 1-deoxy-1-imino-D-erythrose 4-phosphate <=> 3-amino-3-deoxy-D-fructose 6-phosphate + D-ribose 5-phosphate  (intracellular)
   Genes: CLM_3856 or CLM_3857

Subsystem: Biosynthesis of ansamycins